Reactions with no subsystem in Streptococcus pyogenes STAB1102
Subsystem of 1437008.3 (emmamglass/Bacterial_Pathogens_GENRE_Database), a genome-scale metabolic model of Streptococcus pyogenes STAB1102. It holds 121 reactions and 110 genes.
Gene identifiers with a prefix, such as soz:Spy49_0580, appear to be sequence matches in KEGG and can belong to other species.

- NAD + DNA 5'-phosphate ⇌ AMP + Nicotinamide ribonucleotide + DNA in the cytosol. (Deoxyribonucleotide)n:5'-phospho-(deoxyribonucleotide)m ligase (AMP-forming, NMN-forming) (EC 6.5.1.2), encoded by soz:Spy49_0580 or rum:CK1_05510.
- DNA 5'-phosphate + ATP ⇌ PPi + AMP + DNA in the cytosol. (Deoxyribonucleotide)n:5'-phospho-(deoxyribonucleotide)m ligase (AMP-forming) (EC 6.5.1.1), encoded by mgos:DIU38_006105 or phh:AFB00_26510.
- tRNA precursor + ATP + 2 CTP ⇌ tRNA with a 3' CCA end + 3 PPi in the cytosol. CTP,CTP,ATP:tRNA cytidylyl,cytidylyl,adenylyltransferase (EC 2.7.7.72), encoded by spg:SpyM3_0587 or jpo:G7058_11125 or asac:ATHSA_1830 or cni:Calni_0967.
- tRNA with a 3' CC + ATP ⇌ PPi + H+ + tRNA with a 3' CCA end in the cytosol. ATP:tRNA adenylyltransferase (EC 2.7.7.72), encoded by spg:SpyM3_0587 or jpo:G7058_11125 or asac:ATHSA_1830 or cni:Calni_0967.
- CTP + tRNA precursor ⇌ tRNA with a 3' cytidine + PPi in the cytosol. CTP:tRNA cytidylyltransferase (EC 2.7.7.72), encoded by spg:SpyM3_0587 or jpo:G7058_11125 or asac:ATHSA_1830 or cni:Calni_0967.
- CTP + tRNA with a 3' cytidine ⇌ tRNA with a 3' CC + PPi + H+ in the cytosol. CTP:tRNA cytidylyltransferase (EC 2.7.7.72), encoded by spg:SpyM3_0587 or jpo:G7058_11125 or asac:ATHSA_1830 or cni:Calni_0967.
- Cyanoglycoside + H2O ⇌ Cyanohydrin + D-Glucose in the cytosol. Cyanoglycoside glucohydrolase (EC 3.2.1.21), encoded by noa:BKM31_32915.
- Galactose + D-Glucose → LACT + H2O in the cytosol. B-Galactosidase (EC 3.2.1.108, 3.2.1.23), encoded by spyh:L897_06485.
- 5 D-Glucose + Amylose ⇌ H2O + 5 Maltose in the cytosol. 1,4-alpha-D-Glucan:1,4-alpha-D-glucan 4-alpha-D-glycosyltransferase (EC 2.4.1.25), no gene assigned.
- N-Acetyl-beta-D-glucosamine + ATP ⇌ 2-acetamido-2-deoxy-1-O-phosphonato-alpha-D-glucopyranose + ADP + H+ in the cytosol. ATP:N-acetyl-D-glucosamine 1-phosphotransferase (EC 2.7.1.162), encoded by sgn:SGRA_0649 or cgrn:4412665_01849.
- UDP-glucose + H2O + NAD → UDPglucuronate + NADH + 4 H+ in the cytosol. Udp Glucose Nad 6 Oxidoreductase, encoded by spy:SPy_0542 or sst:SSUST3_0748 or spg:SpyM3_1852.
- Adenylylselenate + ATP ⇌ 3'-Phosphoadenylylselenate + ADP + H+ in the cytosol. ATP:adenylylsulfate 3'-phosphotransferase (EC 2.7.1.25), encoded by gur:Gura_3828 or bvl:BF3285c1_0489 or fer:FNB15_04195 or rpd:RPD_1153 or cfm:BJL90_12025 or rpe:RPE_1761.
- N-Acetylmuramoyl-Ala + H2O ⇌ N-Acetyl-D-muramoate + L-Alanine in the cytosol. N-Acetylmuramoyl-Ala amidohydrolase (EC 3.5.1.28), encoded by aur:HMPREF9243_1865 or aoe:Clos_2439 or ciu:G4D55_17695 or cdj:BFC22_03470 or roc:HF520_02550 or strn:SNAG_0077.
- 1.527 L-Glutamate + 0.044 Glycine + 1.153 L-Alanine + 5.7e-05 L-Lysine + 0.414 L-Aspartate + 0.096 L-Arginine + 0.612 L-Serine + 0.123 L-Methionine + 0.004 L-Tryptophan + 0.313 L-Phenylalanine + 0.244 L-Tyrosine + 1.509 L-Leucine + 0.091 L-Histidine + 0.762 L-Proline + 0.249 L-Valine + 0.175 L-Threonine + 0.464 L-Isoleucine + 0.031 L-Cystine ⇌ Protein in the cytosol. Protein Synthesis C, no gene assigned.
- Protein ⇌ L-Glutamyl-tRNA-Glu in the cytosol. rxn05787, no gene assigned.
- 33 ATP + 26 L-Glutamate + 12 tRNA-Glu ⇌ 22 PPi + 43 AMP + 39 H+ + 6 L-Glutamyl-tRNA-Glu in the cytosol. L Glutamate Trna Glu Ligase Amp Forming, no gene assigned.
- N6,N6,N6-Trimethyl-L-lysine + Protein ⇌ Protein N6,N6,N6-trimethyl-L-lysine + H2O in the cytosol. Ubiquitin Thiolesterase Otubain-Like Protein (EC 3.4.-.-), no gene assigned.
- 0.4928 L-Glutamate + 0.7723 Glycine + 0.5051 L-Alanine + 0.6114 L-Lysine + 0.2801 L-Aspartate + 0.3653 L-Arginine + 0.4928 L-Glutamine + 0.4091 L-Serine + 0.2145 L-Methionine + 0.1028 L-Tryptophan + 0.3329 L-Phenylalanine + 0.2097 L-Tyrosine + 0.1073 L-Cysteine + 0.6555 L-Leucine + 0.1546 L-Histidine + 0.3041 L-Proline + 0.2801 L-Asparagine + 0.5807 L-Valine + 0.3526 L-Threonine + 0.5107 L-Isoleucine ⇌ Protein in the cytosol. Protein synthesis (B. subtilis), no gene assigned.
- Pyridoxine phosphate + Selenocysteine ⇌ Pyridoxal phosphate + L-Alanine + H+ + Selenide in the cytosol. Selenocysteine reductase, no gene assigned.
- 0.5 L-Alanine + 0.25 L-Arginine + 0.5 L-Asparagine + 0.5 L-Aspartate + 0.05 L-Cysteine + 0.25 L-Glutamine + 0.5 L-Glutamate + 0.5 Glycine + 0.05 L-Histidine + 0.5 L-Isoleucine + 0.5 L-Leucine + 0.5 L-Lysine + 0.25 L-Methionine + 0.5 L-Phenylalanine + 0.25 L-Proline + 0.5 L-Serine + 0.5 L-Threonine + 0.05 L-Tryptophan + 0.25 L-Tyrosine + 0.5 L-Valine + H2O + 20 ATP → Protein biosynthesis + 20 ADP + 20 Phosphate in the cytosol. Protein biosynthesis, no gene assigned.
- 0.4 Protein biosynthesis + 0.15 RNA transcription + 0.05 DNA replication + 0.05 Lipid + 0.2 Cell Wall polymer + 0.2 Cofactor Pool + 20 H2O + 20 ATP → Biomass + 20 ADP + 20 Phosphate in the cytosol. Biomass Reaction, no gene assigned.
- Protein asparagine + Oligosaccharide-PP-Dol ⇌ Glycoprotein with the oligosaccharide chain attached by N-glycosyl linkage to protein L-asparagine + Dolichyl diphosphate in the cytosol. Dolichyl-Diphosphooligosaccharide:Protein-L-Asparagine Oligopolysaccharidotransferase (EC 2.4.1.119, 2.4.99.18), encoded by nga:Ngar_c06000 or nfn:NFRAN_1376.
- Dextrin + 2 H2O ⇌ 2 ALPHA-D-GLUCOSE in the cytosol. Isomaltase (EC 3.2.1.10), encoded by tur:AT726_07565.
- H2O + Dextrin ⇌ ALPHA-D-GLUCOSE in the cytosol. R06199 (EC 3.2.1.10, 3.2.1.3), encoded by tur:AT726_07565.
- 2 GTP ⇌ cdiGMP + 2 PPi + 2 H+ in the cytosol. Pled (EC 2.7.7.65), encoded by pfac:PFJ30894_00939 or asoc:CB4_03438 or nam:NAMH_1049 or pgo:FSB84_16470 or mac:MA_2445.
- 1,3-Bisphospho-D-glycerate + H2O → 3-Phosphoglycerate + Phosphate + H+ in the cytosol. Acylphosphatase (EC 3.6.1.7), encoded by spm:spyM18_0405.
- Monocarboxylic acid amide + H2O ⇌ Carboxylic acid + NH3 in the cytosol. Monocarboxylic acid amide amidohydrolase (EC 3.5.1.4), encoded by vei:Veis_0353 or lagg:B0E33_10030 or spg:SpyM3_0618 or spyh:L897_08485.
- cellobiose 6-phoshate + H2O ⇌ beta-D-Glucose + beta-D-Glucose 6-phosphate in the cytosol. 6-Phospho-Beta-D-Glucosyl-(1->4)-D-Glucose 6-Phosphoglucohydrolase (EC 3.2.1.86), encoded by spm:spyM18_1338 or spa:M6_Spy0500 or spyh:L897_06530.
- 2 Mevalonic acid + 9 ATP → 9 5-phosphomevalonate + 9 ADP + 11 H+ in the cytosol. Atp R Mevalonate 5 Phosphotransferase, encoded by spi:MGAS10750_Spy0774.
- Citrate ⇌ Acetate + Oxaloacetate in the cytosol. Citrate Oxaloacetate-Lyase (Forming Acetate From The Pro-S Carboxymethyl Group Of Citrate) (EC 4.1.3.6), encoded by spg:SpyM3_0834 or spg:SpyM3_0833 or spi:MGAS10750_Spy1055.
- H2S2O3 + O-Acetyl-L-serine + trdrd ⇌ Sulfite + Acetate + H+ + L-Cysteine + trdox in the cytosol. O3-Acetyl-L-serine acetate-lyase (adding hydrogen sulfide) (EC 2.5.1.47, 2.5.1.49), encoded by spy:SPy_1618 or mbry:B1812_01580.
- Citrate (pro-3S)-lyase (thiol form) + ATP + Acetate ⇌ Citrate (pro-3S)-lyase (acetyl form) + PPi + AMP + H+ in the cytosol. Acetate:citrate-(pro-3S)-lyase(thiol-form) ligase (AMP-forming) (EC 6.2.1.22), encoded by stz:SPYALAB49_000901.
- 3 H2O + NADP + H2S ⇌ NADPH + 5 H+ + Sulfite in the cytosol. Hydrogen Sulfide Nadp Oxidoreductase, encoded by rpc:RPC_0660 or ble:BleG1_0799.
- 2 L-Cysteine → 2 H+ + L-Cystine in the cytosol. rxn11118, no gene assigned.
- 2 S-Adenosyl-L-methionine + L-Cysteine + Dethiobiotin → L-Alanine + 2 L-Methionine + BIOT + 2 Deoxyadenosine in the cytosol. biotin-synthase--ala-L-producing, no gene assigned.
- L-Methionine + H+ → S-Adenosyl-L-methionine + Homocysteine in the cytosol. rxn45088_c (EC 2.1.1.10), no gene assigned.
- 2 S-Adenosyl-L-methionine + Cobalt-precorrin 6B ⇌ Cobalt-precorrin 8 + 2 S-Adenosyl-homocysteine + CO2 + H+ in the cytosol. precorrin-6Y C5,15-methyltransferase (decarboxylating) (EC 2.1.1.132), encoded by eav:EH197_13965 or mvu:Metvu_1478 or mfe:Mefer_0878 or ful:C4N20_15065.
- rRNA + S-Adenosyl-L-methionine ⇌ rRNA containing N2-methylguanine + S-Adenosyl-homocysteine in the cytosol. S-adenosyl-L-methionine:rRNA (guanine-N2-)-methyltransferase (EC 2.1.1.171, 2.1.1.172, 2.1.1.173), encoded by lhi:JP39_02465 or spm:spyM18_1182 or mff:MFFC18_28560 or salh:HMF8227_01425 or dsf:UWK_00711 or sanw:G7063_09870 or spy:SPy_1538 or saca:FFV09_07745.
- tRNA guanine + S-Adenosyl-L-methionine ⇌ tRNA containing N1-methylguanine + S-Adenosyl-homocysteine + H+ in the cytosol. S-Adenosyl-L-methionine:tRNA (guanine-N1-)-methyltransferase, encoded by mmet:MCMEM_1464 or spg:SpyM3_0574.
- 3 S-Adenosyl-L-methionine + Glycine ⇌ 3 S-Adenosyl-homocysteine + 3 H+ + BET in the cytosol. Glycine/Sarcosine/Dimethylglycine N-Methyltransferase (EC 2.1.1.162), no gene assigned.
- 0.005 BIOT + 0.005 PAN + 0.005 Pyridoxol + 0.005 Folate + 0.005 Nicotinamide + 0.005 ABEE + 0.005 Riboflavin + 0.005 Thiamin + 0.005 Co2+ + 0.005 Mn2+ + 0.005 Mg + 0.005 Na+ + 0.005 Ca2+ + 0.005 Fe2+ + 0.005 K+ + 0.005 Cl- + 0.005 Acetyl-CoA + 0.0005 CoA + 0.0005 FAD + 0.005 NAD + 0.005 NADH + 0.005 NADP + 0.005 NADPH + 0.005 ATP + 0.005 ADP + 0.5 Phosphate + 0.005 PPi + 0.005 GTP + 0.005 GDP → Cofactor Pool in the cytosol. Cofactor Pool, no gene assigned.
- 2'-Deoxyribonucleoside triphosphate + H2O + trdox ⇌ Ribonucleoside triphosphate + trdrd in the cytosol. 2'-Deoxyribonucleoside Triphosphate:Oxydized-Thioredoxin 2'-Oxidoreductase (EC 1.17.4.2), encoded by cace:CACET_c36640.
- Dihydrolipoamide + NAD ⇌ Lipoamide + NADH + H+ in the cytosol. Dihydrolipoamide Dehydrogenase (EC 1.8.1.4), encoded by stg:MGAS15252_0782.
- H+ + 3-Methyl-2-oxobutanoate + Lipoamide → S-(2-Methylpropionyl)-dihydrolipoamide + CO2 in the cytosol. 3-Methyl-2-Oxobutanoate:Lipoamide Oxidoreductase(Decarboxylating And Acceptor-2-Methylpropanoylating) (EC 1.2.4.4), encoded by phm:PSMK_10410.
- 2-Oxo-3-methylvalerate + H+ + Lipoamide ⇌ S-(2-Methylbutanoyl)-dihydrolipoamide + CO2 in the cytosol. 2-oxoisovalerate dehydrogenase, putative / 3-methyl-2-oxobutanoate dehydrogenase, putative / branched-chain alpha-keto acid dehydrogenase E1 alpha subunit, putative (EC 1.2.4.4), encoded by phm:PSMK_10410.
- 4MOP + Lipoamide ⇌ S-(3-Methylbutanoyl)-dihydrolipoamide-E + CO2 in the cytosol. 4-Methyl-2-Oxopentanoate:[Dihydrolipoyllysine-Residue (2-Methylpropanoyl)Transferase] Lipoyllysine 2-Oxidoreductase (Decarboxylating, Acceptor-2-Methylpropanoylating) (EC 1.2.4.4), encoded by phm:PSMK_10410.
- Pyruvate + H+ + Lipoamide → S-Acetyldihydrolipoamide + CO2 in the cytosol. PYRUVATEDECARB-RXN (EC 1.2.4.1), encoded by spz:M5005_Spy0752 or spm:spyM18_1009.
- NADH + H+ + Oxidized glutathione ⇌ NAD + 2 GSH in the cytosol. glutathione-disulfide reductase (EC 1.8.1.7), encoded by spg:SpyM3_0546.
- GSH + 2-(S-Glutathionyl)acetyl chloride ⇌ 2-(S-Glutathionyl)acetyl glutathione in the cytosol. 2-(S-Glutathionyl)acetyl chloride:glutathione R-transferase (EC 2.5.1.18), no gene assigned.
- NAD + 4-(Phosphonooxy)-threonine → NADH + CO2 + 3-Amino-2-oxopropyl phosphate in the cytosol. 4-(phosphonooxy)threonine:NAD oxidoreductase (EC 1.1.1.262), encoded by rhj:HZY79_12550.
- 1,2-Diacyl-3-O-(alpha-D-glucopyranosyl)-sn-glycerol + UDP-glucose ⇌ Glcalpha1->2Glcalpha1->3acyl2Gro + UDP in the cytosol. Udp-Glucose:1,2-Diacyl-3-O-(Alpha-D-Glucopyranosyl)-Sn-Glycerol (1->2) Glucosyltransferase (EC 2.4.1.208), encoded by abae:CL176_09770 or spy:SPy_0515.
- UDP-glucose ⇌ Cellulose + UDP in the cytosol. Cellulose Synthase (Udp-Forming) (EC 2.4.1.12), encoded by bgy:BGLY_4536.
- H2O + 2 Cellulose ⇌ CELB in the cytosol. R06200 (EC 3.2.1.4, 3.2.1.91), encoded by kcr:Kcr_1605.
- [Protein]-L-serine + UDP-N-acetylglucosamine ⇌ [Protein]-3-O-(N-acetyl-D-glucosaminyl)-L-serine + UDP in the cytosol. UDP-N-acetyl-D-glucosamine:protein-O-beta-N-acetyl-D-glucosaminyl transferase (EC 2.4.1.255), encoded by boh:AKI39_10420.
- ATP + D-Fructose ⇌ ADP + H+ + D-fructose-6-phosphate in the cytosol. Fructokinase (EC 2.7.1.1, 2.7.1.4), encoded by spyh:L897_07400.
- Purine + Ribose 1-phosphate → Nebularine + Phosphate in the cytosol. Purine-Nucleoside:Phosphate Ribosyltransferase (EC 2.4.2.1), encoded by stz:SPYALAB49_000724 or spa:M6_Spy0716.
- tRNA(Sec) + ATP + L-Serine ⇌ L-Seryl-tRNA(Sec) + 2 ADP + PPi + AMP in the cytosol. L-serine:tRNASec ligase (AMP-forming) (EC 6.1.1.11), encoded by spy:SPy_1742.
- Base Q + tRNA guanine ⇌ tRNA queuine + Guanine in the cytosol. tRNA-guanine:queuine tRNA-ribosyltransferase (EC 2.4.2.29), encoded by psf:PSE_3210 or spm:spyM18_0189.
- H2O + ATP + Selenomethionine ⇌ Se-Adenosylselenomethionine + Phosphate + PPi + H+ in the cytosol. Atp:L-Selenomethione S-Adenosyltransferase (EC 2.5.1.6), encoded by spy:SPy_0538 or spm:spyM18_1372.
- 5beta-Cholestane-3alpha,7alpha,26-triol + NAD ⇌ 3alpha,7alpha-Dihydroxy-5beta-cholestan-26-al + NADH + H+ in the cytosol. rxn03282 (EC 1.1.1.1), encoded by std:SPPN_10495.
- 3 Quinolinate + H+ + 5 PRPP → 13 CO + 6 PPi + 3 Nicotinate ribonucleotide in the cytosol. Nicotinate Nucleotide Pyrophosphate Phosphoribosyltransferase Carboxylating, encoded by spz:M5005_Spy0170.
- [tRNA(Ile2)]-cytidine34 + ATP + L-Lysine ⇌ [tRNA(Ile2)]-lysidine34 + H2O + PPi + AMP in the cytosol. L-lysine:[tRNA(Ile2)]-cytidine34 ligase (AMP-forming) (EC 6.3.4.19), encoded by sps:SPs0011.
- tRNA uridine + C15812 + ATP ⇌ C15811 + tRNA containing s2U + PPi + AMP in the cytosol. [enzyme]-S-sulfanylcysteine:tRNA-uridine sulfurtransferase(ATP-hydrolysing) (EC 2.8.1.4), encoded by spyh:L897_09135.
- tRNA containing s2U + Glycine + 5-Formyltetrahydrofolate + AH2 ⇌ tRNA containing cnm5s2U + H2O + Tetrahydrofolate + A in the cytosol. tRNA uridine 5-carboxymethylaminomethyl modification, encoded by stz:SPYALAB49_001840 or mgra:A4G16_09505 or ipo:Ilyop_1902 or spy:SPy_1071 or lrm:LRC_19570 or chz:CHSO_3588 or tav:G4V39_07830 or bbay:A4V04_10485.
- 2-Dehydro-D-galactonate + NADP ⇌ 2,5-diketo-D-gluconate + NADPH + H+ in the cytosol. 2-dehydro-L-idonate:NADP+ 5-oxidoreductase (EC 1.1.1.274), encoded by phh:AFB00_14495.
- ADPglucose ⇌ ADP + Amylose in the cytosol. Starch Synthase (EC 2.4.1.21), encoded by cyo:CD187_05770.
- CoA → Acetyl-CoA + Choline in the cytosol. rxn42256_c (EC 2.3.1.6), no gene assigned.
- Carboxybiotin-carboxyl-carrier protein + Acetyl-CoA ⇌ Holo-[carboxylase] + Malonyl-CoA in the cytosol. Acetyl-Coa Carboxylase (Biotin-Dependent) (EC 6.4.1.2), encoded by sph:MGAS10270_Spy1551 or spi:MGAS10750_Spy1544.
- ATP + H2CO3 + Holo-[carboxylase] ⇌ ADP + Phosphate + H+ + Carboxybiotin-carboxyl-carrier protein in the cytosol. biotin carboxylase (EC 6.3.4.14), encoded by spm:spyM18_1817.
- 3 H2O + 3 NAD + 3 O2 + 3 CoA + Octanoyl-CoA ⇌ 3 NADH + 4 Acetyl-CoA + 3 H2O2 + 3 H+ in the cytosol. fatty acid oxidation (octanoyl-CoA), peroxisomal, no gene assigned.
- 8 NADH + PPi + AMP + 9 Acetyl-CoA + 9 H+ + 8 FADH2 → 8 H2O + ATP + 8 NAD + 9 CoA + 8 FAD + ocdca in the cytosol. Fatty acid oxidation (octadecanoate), no gene assigned.
- ocdca + ATP + ACP ⇌ PPi + AMP in the cytosol. rxn45209_c, no gene assigned.
- H2O + 1,2-dioctadecanoyl-sn-glycerol 3-phosphate ⇌ 1-octadecanoyl-sn-glycerol 3-phosphate + 2 H+ + ocdca in the cytosol. Phospholipase A2 (phosphatidate, n-C18:0) (periplasm) (EC 3.1.1.4), no gene assigned.
- H2O + 1-octadecanoyl-sn-glycerol 3-phosphate ⇌ H+ + Glycerol-3-phosphate + ocdca in the cytosol. Lysophospholipase L1 (2-acylglycerophosphotidate, n-C18:0) (periplasm) (EC 3.1.1.5), no gene assigned.
- Acyl-[acyl-carrier protein] + Glycerol-3-phosphate ⇌ 1-Acyl-sn-glycerol 3-phosphate + ACP in the cytosol. acyl-ACP:sn-glycerol-3-phosphate 1-O-acyltransferase (EC 2.3.1.15), encoded by spy:SPy_0022 or spy:SPy_0908.
- 1-Acyl-sn-glycerol 3-phosphate + Acyl-[acyl-carrier protein] ⇌ 1,2-diacyl-sn-glycerol 3-phosphate + ACP in the cytosol. acyl-ACP:1-acyl-sn-glycerol-3-phosphate 2-O-acyltransferase (EC 2.3.1.51), encoded by soz:Spy49_1127c.
- SALC + ATP + ACP ⇌ PPi + AMP in the cytosol. rxn42534_c, no gene assigned.
- 1-tetradecanoyl-sn-glycerol 3-phosphate + H+ + Myristoyl-ACP ⇌ 1,2-ditetradecanoyl-sn-glycerol 3-phosphate + ACP in the cytosol. 1-tetradecanoyl-sn-glycerol 3-phosphate O-acyltransferase (n-C14:0) (EC 2.3.1.51), no gene assigned.
- H+ + Malonyl-acyl-carrierprotein- + Acyl-[acyl-carrier protein] ⇌ CO2 + ACP in the cytosol. rxn41040_c (EC 2.3.1.179, 2.3.1.41), no gene assigned.
- CoA ⇌ Adenosine 3-5-bisphosphate + ACP in the cytosol. holo-[acyl-carrier protein] synthase, no gene assigned.
- Adenosine 3-5-bisphosphate + H2O → Phosphate + AMP in the cytosol. 3'(2'),5'-BISPHOSPHATE-NUCLEOTIDASE-RXN (EC 3.1.3.7), encoded by spg:SpyM3_0470 or kst:KSMBR1_2007 or dal:Dalk_2742 or roc:HF520_08895.
- ATP + L-Threonine + ACP ⇌ PPi + AMP in the cytosol. rxn43204_c, no gene assigned.
- Glycerol-3-phosphate + Myristoyl-ACP ⇌ ACP + 1-tetradecanoyl-sn-glycerol 3-phosphate in the cytosol. glycerol-3-phosphate acyltransferase (C14:0) (EC 2.3.1.15), no gene assigned.
- 18 H+ + 15 Butyryl-ACP + 4 Malonyl-acyl-carrierprotein- ⇌ 4 CO2 + 4 3-Oxohexanoyl-[acp] + 15 ACP in the cytosol. Butyryl [Acyl Carrier Protein] Malonyl [Acyl Carrier Protein] C Acyltransferase Decarboxylating, no gene assigned.
- 1,2-Diacyl-sn-glycerol ditetradecanoyl + ATP ⇌ ADP + 1,2-ditetradecanoyl-sn-glycerol 3-phosphate in the cytosol. diacylglycerol kinase (n-C14:0) (EC 2.7.1.107), no gene assigned.
- CDP-1,2-ditetradecanoylglycerol + H2O ⇌ CMP + H+ + 1,2-ditetradecanoyl-sn-glycerol 3-phosphate in the cytosol. CDP-Diacylglycerol pyrophostatase (n-C14:0) (EC 3.6.1.26), no gene assigned.
- CDP-1,2-ditetradecanoylglycerol + Glycerol-3-phosphate ⇌ Phosphatidylglycerophosphate ditetradecanoyl + CMP in the cytosol. Phosphatidylglycerol synthase (n-C14:0) (EC 2.7.8.5), no gene assigned.
- 0.005 Phosphatidylglycerophosphate dihexadecanoyl + 0.005 Diglucosyl-1,2 dipalmitoylglycerol + 0.005 Diglucosyl-1,2 dimyristoylglycerol + 0.005 Monoglucosyl-1,2 dipalmitoylglycerol + 0.005 Phosphatidylglycerophosphate ditetradecanoyl + 0.005 Phosphatidylglycerol dioctadecanoyl + 0.005 Monoglucosyl-1,2 dimyristoylglycerol → Lipid in the cytosol. Lipid composition, no gene assigned.
- Glycerol-3-phosphate + CDP-1,2-dihexadecanoylglycerol ⇌ CMP + Phosphatidylglycerophosphate dihexadecanoyl in the cytosol. Phosphatidylglycerol synthase (n-C16:0) (EC 2.7.8.5), no gene assigned.
- H2O + 2 O2 + Choline → BET + 2 H2O2 + H+ in the cytosol. choline oxidase (EC 1.1.3.17), no gene assigned.
- 0.5 CTP + 0.5 UTP + 2 ATP + 0.5 GTP + H2O → RNA transcription + 2 ADP + 2 Phosphate + PPi in the cytosol. RNA transcription, no gene assigned.
- 3 Fumarate + ProtoporphyrinogenIX ⇌ Protoporphyrin + 3 Succinate in the cytosol. protoporphyrinogen oxidase (anaerobic) (EC 1.3.3.4), no gene assigned.
- H2O [extracellular] + 3 Na+ [extracellular] + ATP [cytosol] + 2 K+ [extracellular] ⇌ 2 K+ [cytosol] + 3 Na+ [cytosol] + ADP [cytosol] + Phosphate [cytosol] + H+ [cytosol]. Sodium Pump (EC 3.6.3.9, 7.2.2.l), no gene assigned.
- UDP-glucose + 1,2-Diacyl-sn-glycerol ditetradecanoyl ⇌ Monoglucosyl-1,2 dimyristoylglycerol + UDP in the cytosol. myristoyl-UDP-glucosyltransferase (monoglucosyl), no gene assigned.
- UDP-glucose + Monoglucosyl-1,2 dimyristoylglycerol ⇌ UDP + Diglucosyl-1,2 dimyristoylglycerol in the cytosol. myristoyl-UDP-glucosyltransferase (diglucosyl), no gene assigned.
- Dihydromonacolin L → 11 NADPH + S-Adenosyl-L-methionine + Acetyl-CoA + 10 H+ + 8 Malonyl-CoA in the cytosol. acyl-CoA:malonyl-CoA C-acyltransferase (decarboxylating, oxoacyl- (EC 2.3.1.161), no gene assigned.
- 30 UDP-N-acetyl-D-galactosamine + 30 H2O + 30 UDP-glucose ⇌ tcam + 30 UDP + 60 H+ + 30 UMP in the cytosol. Minor Teichoic Acid Synthesis (N=30), no gene assigned.
- H2O + 30 UDP-glucose + 30 UDP-N-acetyl-D-galactosamine ⇌ 30 UDP + 30 H+ + 30 UMP + tcam in the cytosol. TECA4S, no gene assigned.
- CDP-1,2-dihexadecanoylglycerol + L-Inositol ⇌ 1-Phosphatidyl-myo-inositol + CMP + H+ in the cytosol. CDP diacylglycerol inositon 3-phosphatidyltransferase, no gene assigned.
- H2O + 1-Phosphatidyl-myo-inositol ⇌ 1,2-Diacyl-sn-glycerol dihexadecanoyl + H+ + Inositol 1-phosphate in the cytosol. phospholipase C, no gene assigned.
- UDP-glucose + 1,2-Diacyl-sn-glycerol dihexadecanoyl ⇌ UDP + Monoglucosyl-1,2 dipalmitoylglycerol in the cytosol. palmitoyl-UDP-glucosyltransferase (monoglucosyl), no gene assigned.
- UDP-glucose + Monoglucosyl-1,2 dipalmitoylglycerol ⇌ UDP + Diglucosyl-1,2 dipalmitoylglycerol in the cytosol. palmitoyl-UDP-glucosyltransferase (diglucosyl), no gene assigned.
- H2O + UDP-N-acetylmuramoyl-L-alanyl-D-glutamyl-L-lysyl-D-alanyl-D-alanine ⇌ UDP-N-acetylmuramoyl-L-alanyl-D-glutamyl-L-lysyl-D-alanine + D-Alanine in the cytosol. Udp-N-Acetylmuramoyl-L-Alanyl-Gamma-D-Glutamyl-L-Lysyl-D-Alanyl-D-Alanine Carboxypeptidase (EC 3.4.17.8), no gene assigned.
- H2O + UDPMurAc(oyl-L-Ala-D-gamma-Glu-L-Lys-D-Ala-D-Ala) ⇌ D-Alanine + UDP-N-acetylmuramoyl-L-alanyl-D-glutamyl-L-lysyl-D-alanine in the cytosol. UDP-N-acetylmuramoyl-L-alanyl-gamma-D-glutamyl-L-lysyl-D-alanyl-D-alanine carboxypeptidase, no gene assigned.
- Chlorophyll a ⇌ Pheophytins in the cytosol. chlorophyll-a magnesium-lyase (pheophytin-a-forming) (EC 3.1.1.14), no gene assigned.
- L-Tyrosine ⇌ Phenol + Dehydroalanine in the cytosol. rxn44864_c, no gene assigned.
- dATP + 0.5 dCTP + TTP + 0.5 dGTP + 4 ATP + H2O → DNA replication + 4 ADP + 4 Phosphate + PPi in the cytosol. DNA replication, no gene assigned.
- 2-Isopropylmalate + NAD → NADH + CO2 + 4MOP in the cytosol. 3-isopropylmalate dehydrogenase, no gene assigned.
- ATP + 2 NADP + 3 O2 + 2 L-Lysine + L-Serine + SALC + (R)-3-Hydroxybutanoate + Octanoyl-CoA ⇌ carboxymycobactin-T--R8-carbon--final-carbon-is-carboxyl-group + 5 H2O + 2 NADPH + ADP + Phosphate + CoA + CO2 + 4 H+ in the cytosol. carboxymycobactin-synthesis, no gene assigned.
- iron-III--chelated-carboxymycobactin-T--R8-carbon--final-carbon-is-carboxyl-group ⇌ carboxymycobactin-T--R8-carbon--final-carbon-is-carboxyl-group + fe3 in the cytosol. carboxymycobactin-Fe3-unloading, no gene assigned.
- 7 Reducedferredoxin + 10 2-Oxoglutarate + 10 L-Glutamine + 20 H+ ⇌ 7 Oxidizedferredoxin + 20 L-Glutamate in the cytosol. L Glutamate Ferredoxin Oxidoreductase Transaminating, no gene assigned.
- ⇌ ATP + ADP in the cytosol. Trans-Rxn4Lz-6924.Cd, no gene assigned.
- NH3 + ribose-5-phosphate + Glyceraldehyde3-phosphate → 4 H2O + Phosphate + Pyridoxal phosphate + H+ in the cytosol. Pyridoxal 5'-Phosphate Synthase (Glutamine Hydrolyzing) (EC 4.3.3.6), no gene assigned.
- N-Acetyl-beta-D-mannosaminyl-1,4-N-acetyl-D- glucosaminyldiphosphoundecaprenol + CDPglycerol → CMP + Teichoic acid in the cytosol. Teichoic acid biosynthesis, no gene assigned.
- 0.05 Teichoic acid + 1.5 generic peptidoglycan (mass) → Cell Wall polymer in the cytosol. Gram positive cell wall biosynthesis, no gene assigned.
- Undecaprenyl-diphospho-N-acetylmuramoyl-(N-acetylglucosamine)-L-alanyl-gamma-D-glutamyl-L-lysyl-D-alanyl-D-alanine + Undecaprenyl-diphospho-N-acetylmuramoyl--N-acetylglucosamine-L-ala-D-glu-meso-2-6-diaminopimeloyl-D-ala-D-ala + 4 ATP + H2O → generic peptidoglycan (mass) + Bactoprenyl diphosphate + 0.5 D-Alanine + 4 ADP + 4 Phosphate in the cytosol. Peptidoglycan synthesis, no gene assigned.
- L-Tryptophan + 4-methylthio 2-oxobutyrate → L-Methionine + p-hydroxyphenylpyruvate in the cytosol. Aminotransferase, no gene assigned.
- N2 + 12 Reduced-ferredoxins + 40 H2O + 40 ATP ⇌ 3 H2 + 12 Oxidized-ferredoxins + 40 ADP + 40 Phosphate + 2 NH3 + 26 H+ in the cytosol. rxn41598_c (EC 1.18.6.2), no gene assigned.
- 50 ATP + 50 Glucose-1-phosphate ⇌ 50 ADP + 50 PPi + Starch in the cytosol. ADP Glucose Pyrophosphorylase (EC 2.7.7.27), no gene assigned.
- 2 Phosphatidylglycerol dioctadecanoyl ⇌ cardiolipin tetraoctadecanoyl + Glycerol in the cytosol. cardiolipin synthase (periplasmic, n-C18:0), no gene assigned.
- cardiolipin tetraoctadecanoyl + H2O ⇌ 1,2-dioctadecanoyl-sn-glycerol 3-phosphate + Phosphatidylglycerol dioctadecanoyl in the cytosol. cardiolipin hydrolase (periplasm, n-C18:0), no gene assigned.

Genes: soz:Spy49_0580, rum:CK1_05510, spg:SpyM3_0587, jpo:G7058_11125, asac:ATHSA_1830, cni:Calni_0967, noa:BKM31_32915, sgn:SGRA_0649, cgrn:4412665_01849, eav:EH197_13965, mvu:Metvu_1478, mfe:Mefer_0878, ful:C4N20_15065, spy:SPy_0542, sst:SSUST3_0748, spg:SpyM3_1852, gur:Gura_3828, bvl:BF3285c1_0489, fer:FNB15_04195, rpd:RPD_1153, cfm:BJL90_12025, rpe:RPE_1761, aur:HMPREF9243_1865, aoe:Clos_2439, ciu:G4D55_17695, cdj:BFC22_03470, roc:HF520_02550, strn:SNAG_0077, nga:Ngar_c06000, nfn:NFRAN_1376, tur:AT726_07565, lhi:JP39_02465, spm:spyM18_1182, mff:MFFC18_28560, salh:HMF8227_01425, dsf:UWK_00711, sanw:G7063_09870, spy:SPy_1538, saca:FFV09_07745, stz:SPYALAB49_001840, mgra:A4G16_09505, ipo:Ilyop_1902, spy:SPy_1071, lrm:LRC_19570, chz:CHSO_3588, tav:G4V39_07830, bbay:A4V04_10485, spg:SpyM3_0470, kst:KSMBR1_2007, dal:Dalk_2742, roc:HF520_08895, sph:MGAS10270_Spy1551, spi:MGAS10750_Spy1544, spy:SPy_0022, spy:SPy_0908, pfac:PFJ30894_00939, asoc:CB4_03438, nam:NAMH_1049, pgo:FSB84_16470, mac:MA_2445, spm:spyM18_0405, vei:Veis_0353, lagg:B0E33_10030, spg:SpyM3_0618, spyh:L897_08485, spm:spyM18_1338, spa:M6_Spy0500, spyh:L897_06530, spy:SPy_1618, mbry:B1812_01580, spi:MGAS10750_Spy0774, spg:SpyM3_0834, spg:SpyM3_0833, spi:MGAS10750_Spy1055, stg:MGAS15252_0782, spg:SpyM3_0546, mgos:DIU38_006105, phh:AFB00_26510, rhj:HZY79_12550, abae:CL176_09770, spy:SPy_0515, bgy:BGLY_4536, phm:PSMK_10410, boh:AKI39_10420, kcr:Kcr_1605, mmet:MCMEM_1464, spg:SpyM3_0574, spz:M5005_Spy0752, spm:spyM18_1009, spyh:L897_07400, spyh:L897_06485, stz:SPYALAB49_000724, spa:M6_Spy0716, soz:Spy49_1127c, stz:SPYALAB49_000901, spy:SPy_1742, psf:PSE_3210, spm:spyM18_0189, rpc:RPC_0660, ble:BleG1_0799, spy:SPy_0538, spm:spyM18_1372, spm:spyM18_1817, std:SPPN_10495, spz:M5005_Spy0170, sps:SPs0011, spyh:L897_09135, phh:AFB00_14495, cace:CACET_c36640, cyo:CD187_05770